180295.0 (lanl/friendlyNets): Glycerophospholipid metabolism
Organism: Atopostipes suicloacalis
6 reactions and 3 genes.
The model file names no subsystems; reactions are grouped by the subsystem or pathway that their identifiers have in BiGG, VMH, KEGG or MetaCyc, so a group may be only a fragment of its pathway.

reaction | equation | compartment | EC | gene rule | PMID
rxn00758_c0: sn-Glycero-3-phosphocholine glycerophosphohydrolase | Glycerophosphocholine + H2O -> Choline + H+ + Glycerol-3-phosphate | cytosol | 3.1.4.2, 3.1.4.46 | SHF11414.1 | -
rxn00612_c0: sn-Glycerol-3-phosphate:NADP+ 2-oxidoreductase | NADP + Glycerol-3-phosphate <-> NADPH + H+ + Glycerone-phosphate | cytosol | 1.1.1.94 | SHE27706.1 | -
rxn00611_c0: sn-Glycerol-3-phosphate:NAD+ 2-oxidoreductase | NAD + Glycerol-3-phosphate <-> NADH + H+ + Glycerone-phosphate | cytosol | 1.1.1.8, 1.1.1.94 | SHE27706.1 | -
rxn00616_c0: sn-Glycerol-3-phosphate:(acceptor) 2-oxidoreductase | FAD + H+ + Glycerol-3-phosphate <-> Glycerone-phosphate + FADH2 | cytosol | 1.1.5.3, 1.1.99.5 | SHE89210.1 | -
rxn00621_c0: CTP:sn-glycerol-3-phosphate cytidylyltransferase | CTP + Glycerol-3-phosphate -> PPi + CDPglycerol | cytosol | 2.7.7.39 | - | -
rxn01073_c0: sn-Glycero-3-phosphoethanolamine glycerophosphohydrolase | H2O + Glycerophosphoethanolamine -> Aminoethanol + H+ + Glycerol-3-phosphate | cytosol | 3.1.4.2, 3.1.4.46 | SHF11414.1 | -